2702.466 (emmamglass/bacterialvaginosis_interactions): Fructose and mannose metabolism
Organism: Gardnerella vaginalis
7 reactions and 7 genes.
The model file names no subsystems; reactions are grouped by the subsystem or pathway that their identifiers have in BiGG, VMH, KEGG or MetaCyc, so a group may be only a fragment of its pathway.
The model names genes by KEGG entries, such as gvg:HMPREF0421_20056. These are probably homologs, not this organism's own genes.

1. D-Fructose 1-phosphate D-glyceraldehyde-3-phosphate-lyase, EC 4.1.2.13
   D-fructose-1-phosphate ⇌ D-Glyceraldehyde + Glycerone-phosphate  (cytosol)
   Genes: gvg:HMPREF0421_20056

2. L-Fuculose-1-Phosphate Lactaldehyde-Lyase, EC 4.1.2.17
   L-Fuculose1-phosphate ⇌ L-Lactaldehyde + Glycerone-phosphate  (cytosol)
   Genes: rpne:NCTC8284_00979

3. L-fucose:NAD+ 1-oxidoreductase, EC 1.1.1.122
   L-Fucose + NAD ⇌ L-Fucono-1,5-lactone + NADH + H+  (cytosol)
   Genes: gvg:HMPREF0421_20694

4. D-Mannose 6-phosphate 1,6-phosphomutase, EC 5.4.2.8
   D-Mannose1-phosphate ⇌ D-mannose-6-phosphate  (cytosol)
   Genes: mhos:CXR34_05295

5. beta-D-Fructan fructohydrolase, EC 3.2.1.80
   Levan + H2O ⇌ D-Fructose  (cytosol)
   Genes: cpat:CLPA_c07400

6. ATP:D-fructose 6-phosphotransferase, EC 2.7.1.1, 2.7.1.4
   ATP + D-Fructose ⇌ ADP + H+ + 6-O-phosphonato-beta-D-fructofuranose  (cytosol)
   Genes: gvh:HMPREF9231_0350

7. L-Fuconate hydro-lyase, EC 4.2.1.68
   L-Fuconate → 2-Dehydro-3-deoxy-L-fuconate + H2O  (cytosol)
   Genes: gvg:HMPREF0421_20695

Genes: gvg:HMPREF0421_20056, gvh:HMPREF9231_0350, gvg:HMPREF0421_20694, mhos:CXR34_05295, cpat:CLPA_c07400, gvg:HMPREF0421_20695, rpne:NCTC8284_00979